# Bacterial secretion system - Citrobacter amalonaticus FDAARGOS_165
KEGG pathway caf03070
Organism: Citrobacter amalonaticus FDAARGOS_165 (Prokaryotes > Bacteria > Enterobacteria > Citrobacter)
Genes are placed on KEGG's reference pathway by orthology. The organism may not use every step.
Only part of this genome's gene assignments is listed here.
Class: Environmental Information Processing > Membrane transport

Gram-negative bacteria secrete a wide range of proteins whose functions include biogenesis of organelles, such as pilli and flagella, nutrient acquisition, virulence, and efflux of drugs and other toxins. Six distinct secretion systems have been shown to mediate protein export through the inner and outer membranes of Gram-negative bacteria. These pathways are highly conserved throughout the Gram-negative bacterial species. In Gram-positive bacteria, secreted proteins are commonly translocated across the single membrane by the Sec pathway or the two-arginine (Tat) pathway.

## Genes
AL524_21970: preprotein translocase subunit SecA [K03070; EC 7.4.2.8]
secD (AL524_20890): preprotein translocase subunit SecD [K03072]
AL524_08750: signal recognition particle protein [K03106; EC 3.6.5.4]
tatC (AL524_03650): sec-independent protein translocase protein TatC [K03118]
virB11 (AL524_00210): P-type DNA transfer ATPase VirB11 [K03196; EC 7.4.2.8]
virB11 (AL524_12580): P-type DNA transfer ATPase VirB11 [K03196; EC 7.4.2.8]
AL524_00170: conjugal transfer protein [K03199; EC 7.4.2.8]
AL524_12620: ATPase [K03199; EC 7.4.2.8]
AL524_00215: conjugal transfer protein TraG [K03205; EC 7.4.2.8]
icmF (AL524_22830): type VI secretion system protein ImpL [K11891]
tssJ (AL524_22860): type VI secretion system protein VasD [K11906]
clpV (AL524_22845): type VI secretion system protein VasG [K11907]
AL524_23150: outer membrane channel protein TolC [K12340]
